adenine and adenosine salvage V in an organism or community that the file does not name
Subsystem of output_orthofinder_from_ec042 (PaulineGHG/aucomana), a genome-scale metabolic model of an organism or community that the file does not name. It holds 3 reactions and 3 genes.

1. adenosine deaminase (ADENODEAMIN-RXN)
   adenosine + H+ + H2O => inosine + ammonium  (cytosol)
   Genes: c2015

2. inosine-guanosine kinase (INOSINEKIN-RXN)
   inosine + ATP => H+ + IMP + ADP  (cytosol)
   Genes: c0597

3. purine nucleoside phosphorylase (ADENPHOSPHOR-RXN)
   adenosine + phosphate <=> adenine + α-D-ribose-1-phosphate  (cytosol)
   Genes: c5468